# Cardiolipin Biosynthesis CL(18:4(6Z,9Z,12Z,15Z)/20:5(5Z,8Z,11Z,14Z,17Z)/16:0/20:3(11Z,14Z,17Z)) (SMP0660839)

Organism: Rattus norvegicus
Category: Metabolite Pathway / Metabolic

## Description
Cardiolipin (CL) is an important component of the inner mitochondrial membrane where it constitutes about 20% of the total lipid composition. It is essential for the optimal function of numerous enzymes that are involved in mitochondrial energy metabolism (Wikipedia). Cardiolipin biosynthesis occurs mainly in the mitochondria, but there also exists an alternative synthesis route for CDP-diacylglycerol that takes place in the endoplasmic reticulum. This second route may supplement this pathway. All membrane-localized enzymes are coloured dark green in the image. First, dihydroxyacetone phosphate (or glycerone phosphate) from glycolysis is used by the cytosolic enzyme glycerol-3-phosphate dehydrogenase [NAD(+)] to synthesize sn-glycerol 3-phosphate. Second, the mitochondrial outer membrane enzyme glycerol-3-phosphate acyltransferase esterifies an acyl-group to the sn-1 position of sn-glycerol 3-phosphate to form 1-acyl-sn-glycerol 3-phosphate (lysophosphatidic acid or LPA). Third, the enzyme 1-acyl-sn-glycerol-3-phosphate acyltransferase converts LPA into phosphatidic acid (PA or 1,2-diacyl-sn-glycerol 3-phosphate) by esterifying an acyl-group to the sn-2 position of the glycerol backbone. PA is then transferred to the inner mitochondrial membrane to continue cardiolipin synthesis. Fourth, magnesium-dependent phosphatidate cytidylyltransferase catalyzes the conversion of PA into CDP-diacylglycerol. Fifth, CDP-diacylglycerol--glycerol-3-phosphate 3-phosphatidyltransferase synthesizes phosphatidylglycerophosphate (PGP). Sixth, phosphatidylglycerophosphatase and protein-tyrosine phosphatase dephosphorylates PGP to form phosphatidylglycerol (PG). Last, cardiolipin synthase catalyzes the synthesis of cardiolipin by transferring a phosphatidyl group from a second CDP-diacylglycerol to PG. It requires a divalent metal cation cofactor.

## References
PMID 15057822, PMID 22673903, PMID 15489334, PMID 15632090